Water-water cycle in an organism or community that the file does not name (part 46 of 57)
Subsystem of Model Exported from COBRA Toolbox (emilpaulitz/PCM), a genome-scale metabolic model of an organism or community that the file does not name. It holds 1323 reactions and 61 genes.

1054. photosystem II, EC 1.10.3.9
   2 H2O, water [chloroplast] + 4 H+, proton [chloroplast] + 4 Photon [chloroplast] + 2 Plastoquinone-9 [chloroplast] + 0.00847227 prot_G00279 [chloroplast] + 0.0043989 prot_G00287 [chloroplast] + 0.00585607 prot_G00307 [chloroplast] + 0.00411388 prot_G00566 [chloroplast] + 0.00354605 prot_G00567 [chloroplast] + 0.00863284 prot_G00585 [chloroplast] + 0.0105903 prot_G00714 [chloroplast] + 0.00334461 prot_G00915 [chloroplast] + 0.00721216 prot_G01119 [chloroplast] + 0.0170967 prot_G01597 [chloroplast] + 0.011025 prot_G01648 [chloroplast] + 0.00340117 prot_G01676 [chloroplast] + 0.00884852 prot_G01678 [chloroplast] + 0.0266649 prot_G01705 [chloroplast] + 0.00342562 prot_P56779 [chloroplast] + 0.00150243 prot_P56781 [chloroplast] + 0.0025454 prot_P56782 [chloroplast] + 0.00239724 prot_P56790 [chloroplast] + 0.00163125 prot_P60129 [chloroplast] + 0.00139477 prot_P61839 [chloroplast] + 0.00161446 prot_P62095 [chloroplast] + 0.00152104 prot_P62100 [chloroplast] + 0.00138054 prot_P62109 [chloroplast] + 0.00172321 prot_P62113 [chloroplast] → O2, oxygen [chloroplast] + 4 H+, proton [thylakoidLumen] + 2 Plastoquinol-9 [chloroplast]
   Genes: ATTaz_0_CG10190 and ATTaz_0_CG10250 and ATTaz_0_CG10360 and ATTaz_0_CG10560 and ATTaz_0_CG10860 and ATTaz_0_1G42060 and ATTaz_0_1G59500 and ATTaz_0_1G70150 and ATTaz_0_2G13910 and ATTaz_0_2G29660 and ATTaz_0_2G29860 and ATTaz_0_3G30370 and ATTaz_0_3G46400 and ATTaz_0_4G28460 and AtCg00070 and AtCg00080 and AtCg00220 and AtCg00300 and AtCg00550 and AtCg00560 and AtCg00570 and AtCg00580 and AtCg00690 and AtCg00700

1055. photosystem II, EC 1.10.3.9
   2 H2O, water [chloroplast] + 4 H+, proton [chloroplast] + 4 Photon [chloroplast] + 2 Plastoquinone-9 [chloroplast] + 0.00847227 prot_G00279 [chloroplast] + 0.0043989 prot_G00287 [chloroplast] + 0.00585607 prot_G00307 [chloroplast] + 0.00411388 prot_G00566 [chloroplast] + 0.00354605 prot_G00567 [chloroplast] + 0.00863284 prot_G00585 [chloroplast] + 0.0105903 prot_G00714 [chloroplast] + 0.00334461 prot_G00915 [chloroplast] + 0.00721216 prot_G01119 [chloroplast] + 0.0170967 prot_G01604 [chloroplast] + 0.00340117 prot_G01626 [chloroplast] + 0.0118793 prot_G01641 [chloroplast] + 0.00884852 prot_G01678 [chloroplast] + 0.0266649 prot_G01705 [chloroplast] + 0.00342562 prot_P56779 [chloroplast] + 0.00150243 prot_P56781 [chloroplast] + 0.0025454 prot_P56782 [chloroplast] + 0.00239724 prot_P56790 [chloroplast] + 0.00163125 prot_P60129 [chloroplast] + 0.00139477 prot_P61839 [chloroplast] + 0.00161446 prot_P62095 [chloroplast] + 0.00152104 prot_P62100 [chloroplast] + 0.00138054 prot_P62109 [chloroplast] + 0.00172321 prot_P62113 [chloroplast] → O2, oxygen [chloroplast] + 4 H+, proton [thylakoidLumen] + 2 Plastoquinol-9 [chloroplast]
   Genes: ATTaz_0_CG10050 and ATTaz_0_CG10250 and ATTaz_0_CG10360 and ATTaz_0_CG10710 and ATTaz_0_CG10850 and ATTaz_0_1G42060 and ATTaz_0_1G59500 and ATTaz_0_1G70150 and ATTaz_0_2G13910 and ATTaz_0_2G29660 and ATTaz_0_2G29860 and ATTaz_0_3G30370 and ATTaz_0_3G46400 and ATTaz_0_4G28460 and AtCg00070 and AtCg00080 and AtCg00220 and AtCg00300 and AtCg00550 and AtCg00560 and AtCg00570 and AtCg00580 and AtCg00690 and AtCg00700

1056. photosystem II, EC 1.10.3.9
   2 H2O, water [chloroplast] + 4 H+, proton [chloroplast] + 4 Photon [chloroplast] + 2 Plastoquinone-9 [chloroplast] + 0.00847227 prot_G00279 [chloroplast] + 0.0043989 prot_G00287 [chloroplast] + 0.00585607 prot_G00307 [chloroplast] + 0.00411388 prot_G00566 [chloroplast] + 0.00354605 prot_G00567 [chloroplast] + 0.00863284 prot_G00585 [chloroplast] + 0.0105903 prot_G00714 [chloroplast] + 0.00334461 prot_G00915 [chloroplast] + 0.00721216 prot_G01119 [chloroplast] + 0.0170967 prot_G01589 [chloroplast] + 0.0118793 prot_G01641 [chloroplast] + 0.00340117 prot_G01676 [chloroplast] + 0.00884852 prot_G01678 [chloroplast] + 0.0266649 prot_G01705 [chloroplast] + 0.00342562 prot_P56779 [chloroplast] + 0.00150243 prot_P56781 [chloroplast] + 0.0025454 prot_P56782 [chloroplast] + 0.00239724 prot_P56790 [chloroplast] + 0.00163125 prot_P60129 [chloroplast] + 0.00139477 prot_P61839 [chloroplast] + 0.00161446 prot_P62095 [chloroplast] + 0.00152104 prot_P62100 [chloroplast] + 0.00138054 prot_P62109 [chloroplast] + 0.00172321 prot_P62113 [chloroplast] → O2, oxygen [chloroplast] + 4 H+, proton [thylakoidLumen] + 2 Plastoquinol-9 [chloroplast]
   Genes: ATTaz_0_CG10050 and ATTaz_0_CG10250 and ATTaz_0_CG10360 and ATTaz_0_CG10700 and ATTaz_0_CG10860 and ATTaz_0_1G42060 and ATTaz_0_1G59500 and ATTaz_0_1G70150 and ATTaz_0_2G13910 and ATTaz_0_2G29660 and ATTaz_0_2G29860 and ATTaz_0_3G30370 and ATTaz_0_3G46400 and ATTaz_0_4G28460 and AtCg00070 and AtCg00080 and AtCg00220 and AtCg00300 and AtCg00550 and AtCg00560 and AtCg00570 and AtCg00580 and AtCg00690 and AtCg00700

1057. photosystem II, EC 1.10.3.9
   2 H2O, water [chloroplast] + 4 H+, proton [chloroplast] + 4 Photon [chloroplast] + 2 Plastoquinone-9 [chloroplast] + 0.00847227 prot_G00279 [chloroplast] + 0.0043989 prot_G00287 [chloroplast] + 0.00585607 prot_G00307 [chloroplast] + 0.00411388 prot_G00566 [chloroplast] + 0.00354605 prot_G00567 [chloroplast] + 0.00863284 prot_G00585 [chloroplast] + 0.0105903 prot_G00714 [chloroplast] + 0.00334461 prot_G00915 [chloroplast] + 0.00721216 prot_G01119 [chloroplast] + 0.00340117 prot_G01624 [chloroplast] + 0.0118793 prot_G01641 [chloroplast] + 0.00884852 prot_G01678 [chloroplast] + 0.0266649 prot_G01705 [chloroplast] + 0.0170967 prot_G01706 [chloroplast] + 0.00342562 prot_P56779 [chloroplast] + 0.00150243 prot_P56781 [chloroplast] + 0.0025454 prot_P56782 [chloroplast] + 0.00239724 prot_P56790 [chloroplast] + 0.00163125 prot_P60129 [chloroplast] + 0.00139477 prot_P61839 [chloroplast] + 0.00161446 prot_P62095 [chloroplast] + 0.00152104 prot_P62100 [chloroplast] + 0.00138054 prot_P62109 [chloroplast] + 0.00172321 prot_P62113 [chloroplast] → O2, oxygen [chloroplast] + 4 H+, proton [thylakoidLumen] + 2 Plastoquinol-9 [chloroplast]
   Genes: ATTaz_0_CG10050 and ATTaz_0_CG10250 and ATTaz_0_CG10360 and ATTaz_0_CG10570 and ATTaz_0_CG10990 and ATTaz_0_1G42060 and ATTaz_0_1G59500 and ATTaz_0_1G70150 and ATTaz_0_2G13910 and ATTaz_0_2G29660 and ATTaz_0_2G29860 and ATTaz_0_3G30370 and ATTaz_0_3G46400 and ATTaz_0_4G28460 and AtCg00070 and AtCg00080 and AtCg00220 and AtCg00300 and AtCg00550 and AtCg00560 and AtCg00570 and AtCg00580 and AtCg00690 and AtCg00700

1058. photosystem II, EC 1.10.3.9
   2 H2O, water [chloroplast] + 4 H+, proton [chloroplast] + 4 Photon [chloroplast] + 2 Plastoquinone-9 [chloroplast] + 0.00847227 prot_G00279 [chloroplast] + 0.0043989 prot_G00287 [chloroplast] + 0.00585607 prot_G00307 [chloroplast] + 0.00411388 prot_G00566 [chloroplast] + 0.00354605 prot_G00567 [chloroplast] + 0.00863284 prot_G00585 [chloroplast] + 0.0105903 prot_G00714 [chloroplast] + 0.00334461 prot_G00915 [chloroplast] + 0.00721216 prot_G01119 [chloroplast] + 0.0170967 prot_G01597 [chloroplast] + 0.0118793 prot_G01641 [chloroplast] + 0.00884852 prot_G01678 [chloroplast] + 0.00340117 prot_G01683 [chloroplast] + 0.0266649 prot_G01705 [chloroplast] + 0.00342562 prot_P56779 [chloroplast] + 0.00150243 prot_P56781 [chloroplast] + 0.0025454 prot_P56782 [chloroplast] + 0.00239724 prot_P56790 [chloroplast] + 0.00163125 prot_P60129 [chloroplast] + 0.00139477 prot_P61839 [chloroplast] + 0.00161446 prot_P62095 [chloroplast] + 0.00152104 prot_P62100 [chloroplast] + 0.00138054 prot_P62109 [chloroplast] + 0.00172321 prot_P62113 [chloroplast] → O2, oxygen [chloroplast] + 4 H+, proton [thylakoidLumen] + 2 Plastoquinol-9 [chloroplast]
   Genes: ATTaz_0_CG10050 and ATTaz_0_CG10250 and ATTaz_0_CG10360 and ATTaz_0_CG10560 and ATTaz_0_CG11000 and ATTaz_0_1G42060 and ATTaz_0_1G59500 and ATTaz_0_1G70150 and ATTaz_0_2G13910 and ATTaz_0_2G29660 and ATTaz_0_2G29860 and ATTaz_0_3G30370 and ATTaz_0_3G46400 and ATTaz_0_4G28460 and AtCg00070 and AtCg00080 and AtCg00220 and AtCg00300 and AtCg00550 and AtCg00560 and AtCg00570 and AtCg00580 and AtCg00690 and AtCg00700

1059. photosystem II, EC 1.10.3.9
   2 H2O, water [chloroplast] + 4 H+, proton [chloroplast] + 4 Photon [chloroplast] + 2 Plastoquinone-9 [chloroplast] + 0.00847227 prot_G00279 [chloroplast] + 0.0043989 prot_G00287 [chloroplast] + 0.00585607 prot_G00307 [chloroplast] + 0.00411388 prot_G00566 [chloroplast] + 0.00354605 prot_G00567 [chloroplast] + 0.00863284 prot_G00585 [chloroplast] + 0.0105903 prot_G00714 [chloroplast] + 0.00334461 prot_G00915 [chloroplast] + 0.00721216 prot_G01119 [chloroplast] + 0.0170967 prot_G01589 [chloroplast] + 0.00340117 prot_G01626 [chloroplast] + 0.011025 prot_G01648 [chloroplast] + 0.00884852 prot_G01678 [chloroplast] + 0.0266649 prot_G01705 [chloroplast] + 0.00342562 prot_P56779 [chloroplast] + 0.00150243 prot_P56781 [chloroplast] + 0.0025454 prot_P56782 [chloroplast] + 0.00239724 prot_P56790 [chloroplast] + 0.00163125 prot_P60129 [chloroplast] + 0.00139477 prot_P61839 [chloroplast] + 0.00161446 prot_P62095 [chloroplast] + 0.00152104 prot_P62100 [chloroplast] + 0.00138054 prot_P62109 [chloroplast] + 0.00172321 prot_P62113 [chloroplast] → O2, oxygen [chloroplast] + 4 H+, proton [thylakoidLumen] + 2 Plastoquinol-9 [chloroplast]
   Genes: ATTaz_0_CG10190 and ATTaz_0_CG10250 and ATTaz_0_CG10360 and ATTaz_0_CG10700 and ATTaz_0_CG10710 and ATTaz_0_1G42060 and ATTaz_0_1G59500 and ATTaz_0_1G70150 and ATTaz_0_2G13910 and ATTaz_0_2G29660 and ATTaz_0_2G29860 and ATTaz_0_3G30370 and ATTaz_0_3G46400 and ATTaz_0_4G28460 and AtCg00070 and AtCg00080 and AtCg00220 and AtCg00300 and AtCg00550 and AtCg00560 and AtCg00570 and AtCg00580 and AtCg00690 and AtCg00700

1060. photosystem II, EC 1.10.3.9
   2 H2O, water [chloroplast] + 4 H+, proton [chloroplast] + 4 Photon [chloroplast] + 2 Plastoquinone-9 [chloroplast] + 0.00847227 prot_G00279 [chloroplast] + 0.0043989 prot_G00287 [chloroplast] + 0.00585607 prot_G00307 [chloroplast] + 0.00411388 prot_G00566 [chloroplast] + 0.00354605 prot_G00567 [chloroplast] + 0.00863284 prot_G00585 [chloroplast] + 0.00334461 prot_G00915 [chloroplast] + 0.00721216 prot_G01119 [chloroplast] + 0.0106272 prot_G01304 [chloroplast] + 0.00340117 prot_G01583 [chloroplast] + 0.0170967 prot_G01597 [chloroplast] + 0.011025 prot_G01648 [chloroplast] + 0.0266649 prot_G01705 [chloroplast] + 0.0114665 prot_G01724 [chloroplast] + 0.00342562 prot_P56779 [chloroplast] + 0.00150243 prot_P56781 [chloroplast] + 0.0025454 prot_P56782 [chloroplast] + 0.00239724 prot_P56790 [chloroplast] + 0.00163125 prot_P60129 [chloroplast] + 0.00139477 prot_P61839 [chloroplast] + 0.00161446 prot_P62095 [chloroplast] + 0.00152104 prot_P62100 [chloroplast] + 0.00138054 prot_P62109 [chloroplast] + 0.00172321 prot_P62113 [chloroplast] → O2, oxygen [chloroplast] + 4 H+, proton [thylakoidLumen] + 2 Plastoquinol-9 [chloroplast]
   Genes: ATTaz_0_CG10190 and ATTaz_0_CG10310 and ATTaz_0_CG10360 and ATTaz_0_CG10560 and ATTaz_0_CG11080 and ATTaz_0_1G42060 and ATTaz_0_1G59500 and ATTaz_0_1G70150 and ATTaz_0_2G13910 and ATTaz_0_2G29660 and ATTaz_0_2G29860 and ATTaz_0_3G30370 and ATTaz_0_4G28460 and ATTaz_0_5G64940 and AtCg00070 and AtCg00080 and AtCg00220 and AtCg00300 and AtCg00550 and AtCg00560 and AtCg00570 and AtCg00580 and AtCg00690 and AtCg00700

1061. photosystem II, EC 1.10.3.9
   2 H2O, water [chloroplast] + 4 H+, proton [chloroplast] + 4 Photon [chloroplast] + 2 Plastoquinone-9 [chloroplast] + 0.00847227 prot_G00279 [chloroplast] + 0.0043989 prot_G00287 [chloroplast] + 0.00585607 prot_G00307 [chloroplast] + 0.00411388 prot_G00566 [chloroplast] + 0.00354605 prot_G00567 [chloroplast] + 0.00863284 prot_G00585 [chloroplast] + 0.0105903 prot_G00714 [chloroplast] + 0.00334461 prot_G00915 [chloroplast] + 0.00721216 prot_G01119 [chloroplast] + 0.0170967 prot_G01604 [chloroplast] + 0.00340117 prot_G01624 [chloroplast] + 0.0118793 prot_G01703 [chloroplast] + 0.0266649 prot_G01705 [chloroplast] + 0.0114665 prot_G01724 [chloroplast] + 0.00342562 prot_P56779 [chloroplast] + 0.00150243 prot_P56781 [chloroplast] + 0.0025454 prot_P56782 [chloroplast] + 0.00239724 prot_P56790 [chloroplast] + 0.00163125 prot_P60129 [chloroplast] + 0.00139477 prot_P61839 [chloroplast] + 0.00161446 prot_P62095 [chloroplast] + 0.00152104 prot_P62100 [chloroplast] + 0.00138054 prot_P62109 [chloroplast] + 0.00172321 prot_P62113 [chloroplast] → O2, oxygen [chloroplast] + 4 H+, proton [thylakoidLumen] + 2 Plastoquinol-9 [chloroplast]
   Genes: ATTaz_0_CG10110 and ATTaz_0_CG10310 and ATTaz_0_CG10360 and ATTaz_0_CG10570 and ATTaz_0_CG10850 and ATTaz_0_1G42060 and ATTaz_0_1G59500 and ATTaz_0_1G70150 and ATTaz_0_2G13910 and ATTaz_0_2G29660 and ATTaz_0_2G29860 and ATTaz_0_3G30370 and ATTaz_0_3G46400 and ATTaz_0_4G28460 and AtCg00070 and AtCg00080 and AtCg00220 and AtCg00300 and AtCg00550 and AtCg00560 and AtCg00570 and AtCg00580 and AtCg00690 and AtCg00700

1062. photosystem II, EC 1.10.3.9
   2 H2O, water [chloroplast] + 4 H+, proton [chloroplast] + 4 Photon [chloroplast] + 2 Plastoquinone-9 [chloroplast] + 0.00847227 prot_G00279 [chloroplast] + 0.0043989 prot_G00287 [chloroplast] + 0.00585607 prot_G00307 [chloroplast] + 0.00411388 prot_G00566 [chloroplast] + 0.00354605 prot_G00567 [chloroplast] + 0.00863284 prot_G00585 [chloroplast] + 0.0105903 prot_G00714 [chloroplast] + 0.00334461 prot_G00915 [chloroplast] + 0.00721216 prot_G01119 [chloroplast] + 0.0170967 prot_G01597 [chloroplast] + 0.00340117 prot_G01676 [chloroplast] + 0.0118793 prot_G01703 [chloroplast] + 0.0266649 prot_G01705 [chloroplast] + 0.0114665 prot_G01724 [chloroplast] + 0.00342562 prot_P56779 [chloroplast] + 0.00150243 prot_P56781 [chloroplast] + 0.0025454 prot_P56782 [chloroplast] + 0.00239724 prot_P56790 [chloroplast] + 0.00163125 prot_P60129 [chloroplast] + 0.00139477 prot_P61839 [chloroplast] + 0.00161446 prot_P62095 [chloroplast] + 0.00152104 prot_P62100 [chloroplast] + 0.00138054 prot_P62109 [chloroplast] + 0.00172321 prot_P62113 [chloroplast] → O2, oxygen [chloroplast] + 4 H+, proton [thylakoidLumen] + 2 Plastoquinol-9 [chloroplast]
   Genes: ATTaz_0_CG10110 and ATTaz_0_CG10310 and ATTaz_0_CG10360 and ATTaz_0_CG10560 and ATTaz_0_CG10860 and ATTaz_0_1G42060 and ATTaz_0_1G59500 and ATTaz_0_1G70150 and ATTaz_0_2G13910 and ATTaz_0_2G29660 and ATTaz_0_2G29860 and ATTaz_0_3G30370 and ATTaz_0_3G46400 and ATTaz_0_4G28460 and AtCg00070 and AtCg00080 and AtCg00220 and AtCg00300 and AtCg00550 and AtCg00560 and AtCg00570 and AtCg00580 and AtCg00690 and AtCg00700

1063. photosystem II, EC 1.10.3.9
   2 H2O, water [chloroplast] + 4 H+, proton [chloroplast] + 4 Photon [chloroplast] + 2 Plastoquinone-9 [chloroplast] + 0.00847227 prot_G00279 [chloroplast] + 0.0043989 prot_G00287 [chloroplast] + 0.00585607 prot_G00307 [chloroplast] + 0.00411388 prot_G00566 [chloroplast] + 0.00354605 prot_G00567 [chloroplast] + 0.00863284 prot_G00585 [chloroplast] + 0.0105903 prot_G00714 [chloroplast] + 0.00334461 prot_G00915 [chloroplast] + 0.00721216 prot_G01119 [chloroplast] + 0.0170967 prot_G01589 [chloroplast] + 0.00340117 prot_G01626 [chloroplast] + 0.0118793 prot_G01703 [chloroplast] + 0.0266649 prot_G01705 [chloroplast] + 0.0114665 prot_G01724 [chloroplast] + 0.00342562 prot_P56779 [chloroplast] + 0.00150243 prot_P56781 [chloroplast] + 0.0025454 prot_P56782 [chloroplast] + 0.00239724 prot_P56790 [chloroplast] + 0.00163125 prot_P60129 [chloroplast] + 0.00139477 prot_P61839 [chloroplast] + 0.00161446 prot_P62095 [chloroplast] + 0.00152104 prot_P62100 [chloroplast] + 0.00138054 prot_P62109 [chloroplast] + 0.00172321 prot_P62113 [chloroplast] → O2, oxygen [chloroplast] + 4 H+, proton [thylakoidLumen] + 2 Plastoquinol-9 [chloroplast]
   Genes: ATTaz_0_CG10110 and ATTaz_0_CG10310 and ATTaz_0_CG10360 and ATTaz_0_CG10700 and ATTaz_0_CG10710 and ATTaz_0_1G42060 and ATTaz_0_1G59500 and ATTaz_0_1G70150 and ATTaz_0_2G13910 and ATTaz_0_2G29660 and ATTaz_0_2G29860 and ATTaz_0_3G30370 and ATTaz_0_3G46400 and ATTaz_0_4G28460 and AtCg00070 and AtCg00080 and AtCg00220 and AtCg00300 and AtCg00550 and AtCg00560 and AtCg00570 and AtCg00580 and AtCg00690 and AtCg00700

1064. photosystem II, EC 1.10.3.9
   2 H2O, water [chloroplast] + 4 H+, proton [chloroplast] + 4 Photon [chloroplast] + 2 Plastoquinone-9 [chloroplast] + 0.00847227 prot_G00279 [chloroplast] + 0.0043989 prot_G00287 [chloroplast] + 0.00585607 prot_G00307 [chloroplast] + 0.00411388 prot_G00566 [chloroplast] + 0.00354605 prot_G00567 [chloroplast] + 0.00863284 prot_G00585 [chloroplast] + 0.0105903 prot_G00714 [chloroplast] + 0.00334461 prot_G00915 [chloroplast] + 0.00721216 prot_G01119 [chloroplast] + 0.0170967 prot_G01604 [chloroplast] + 0.00340117 prot_G01624 [chloroplast] + 0.00884852 prot_G01678 [chloroplast] + 0.0118793 prot_G01703 [chloroplast] + 0.0266649 prot_G01705 [chloroplast] + 0.00342562 prot_P56779 [chloroplast] + 0.00150243 prot_P56781 [chloroplast] + 0.0025454 prot_P56782 [chloroplast] + 0.00239724 prot_P56790 [chloroplast] + 0.00163125 prot_P60129 [chloroplast] + 0.00139477 prot_P61839 [chloroplast] + 0.00161446 prot_P62095 [chloroplast] + 0.00152104 prot_P62100 [chloroplast] + 0.00138054 prot_P62109 [chloroplast] + 0.00172321 prot_P62113 [chloroplast] → O2, oxygen [chloroplast] + 4 H+, proton [thylakoidLumen] + 2 Plastoquinol-9 [chloroplast]
   Genes: ATTaz_0_CG10110 and ATTaz_0_CG10250 and ATTaz_0_CG10360 and ATTaz_0_CG10570 and ATTaz_0_CG10850 and ATTaz_0_1G42060 and ATTaz_0_1G59500 and ATTaz_0_1G70150 and ATTaz_0_2G13910 and ATTaz_0_2G29660 and ATTaz_0_2G29860 and ATTaz_0_3G30370 and ATTaz_0_3G46400 and ATTaz_0_4G28460 and AtCg00070 and AtCg00080 and AtCg00220 and AtCg00300 and AtCg00550 and AtCg00560 and AtCg00570 and AtCg00580 and AtCg00690 and AtCg00700

1065. photosystem II, EC 1.10.3.9
   2 H2O, water [chloroplast] + 4 H+, proton [chloroplast] + 4 Photon [chloroplast] + 2 Plastoquinone-9 [chloroplast] + 0.00847227 prot_G00279 [chloroplast] + 0.0043989 prot_G00287 [chloroplast] + 0.00585607 prot_G00307 [chloroplast] + 0.00411388 prot_G00566 [chloroplast] + 0.00354605 prot_G00567 [chloroplast] + 0.00863284 prot_G00585 [chloroplast] + 0.0105903 prot_G00714 [chloroplast] + 0.00334461 prot_G00915 [chloroplast] + 0.00721216 prot_G01119 [chloroplast] + 0.0170967 prot_G01597 [chloroplast] + 0.00340117 prot_G01676 [chloroplast] + 0.00884852 prot_G01678 [chloroplast] + 0.0118793 prot_G01703 [chloroplast] + 0.0266649 prot_G01705 [chloroplast] + 0.00342562 prot_P56779 [chloroplast] + 0.00150243 prot_P56781 [chloroplast] + 0.0025454 prot_P56782 [chloroplast] + 0.00239724 prot_P56790 [chloroplast] + 0.00163125 prot_P60129 [chloroplast] + 0.00139477 prot_P61839 [chloroplast] + 0.00161446 prot_P62095 [chloroplast] + 0.00152104 prot_P62100 [chloroplast] + 0.00138054 prot_P62109 [chloroplast] + 0.00172321 prot_P62113 [chloroplast] → O2, oxygen [chloroplast] + 4 H+, proton [thylakoidLumen] + 2 Plastoquinol-9 [chloroplast]
   Genes: ATTaz_0_CG10110 and ATTaz_0_CG10250 and ATTaz_0_CG10360 and ATTaz_0_CG10560 and ATTaz_0_CG10860 and ATTaz_0_1G42060 and ATTaz_0_1G59500 and ATTaz_0_1G70150 and ATTaz_0_2G13910 and ATTaz_0_2G29660 and ATTaz_0_2G29860 and ATTaz_0_3G30370 and ATTaz_0_3G46400 and ATTaz_0_4G28460 and AtCg00070 and AtCg00080 and AtCg00220 and AtCg00300 and AtCg00550 and AtCg00560 and AtCg00570 and AtCg00580 and AtCg00690 and AtCg00700

1066. photosystem II, EC 1.10.3.9
   2 H2O, water [chloroplast] + 4 H+, proton [chloroplast] + 4 Photon [chloroplast] + 2 Plastoquinone-9 [chloroplast] + 0.00847227 prot_G00279 [chloroplast] + 0.0043989 prot_G00287 [chloroplast] + 0.00585607 prot_G00307 [chloroplast] + 0.00411388 prot_G00566 [chloroplast] + 0.00354605 prot_G00567 [chloroplast] + 0.00863284 prot_G00585 [chloroplast] + 0.0105903 prot_G00714 [chloroplast] + 0.00334461 prot_G00915 [chloroplast] + 0.00721216 prot_G01119 [chloroplast] + 0.0170967 prot_G01604 [chloroplast] + 0.00340117 prot_G01624 [chloroplast] + 0.0118793 prot_G01641 [chloroplast] + 0.0266649 prot_G01705 [chloroplast] + 0.0114665 prot_G01724 [chloroplast] + 0.00342562 prot_P56779 [chloroplast] + 0.00150243 prot_P56781 [chloroplast] + 0.0025454 prot_P56782 [chloroplast] + 0.00239724 prot_P56790 [chloroplast] + 0.00163125 prot_P60129 [chloroplast] + 0.00139477 prot_P61839 [chloroplast] + 0.00161446 prot_P62095 [chloroplast] + 0.00152104 prot_P62100 [chloroplast] + 0.00138054 prot_P62109 [chloroplast] + 0.00172321 prot_P62113 [chloroplast] → O2, oxygen [chloroplast] + 4 H+, proton [thylakoidLumen] + 2 Plastoquinol-9 [chloroplast]
   Genes: ATTaz_0_CG10050 and ATTaz_0_CG10310 and ATTaz_0_CG10360 and ATTaz_0_CG10570 and ATTaz_0_CG10850 and ATTaz_0_1G42060 and ATTaz_0_1G59500 and ATTaz_0_1G70150 and ATTaz_0_2G13910 and ATTaz_0_2G29660 and ATTaz_0_2G29860 and ATTaz_0_3G30370 and ATTaz_0_3G46400 and ATTaz_0_4G28460 and AtCg00070 and AtCg00080 and AtCg00220 and AtCg00300 and AtCg00550 and AtCg00560 and AtCg00570 and AtCg00580 and AtCg00690 and AtCg00700

1067. photosystem II, EC 1.10.3.9
   2 H2O, water [chloroplast] + 4 H+, proton [chloroplast] + 4 Photon [chloroplast] + 2 Plastoquinone-9 [chloroplast] + 0.00847227 prot_G00279 [chloroplast] + 0.0043989 prot_G00287 [chloroplast] + 0.00585607 prot_G00307 [chloroplast] + 0.00411388 prot_G00566 [chloroplast] + 0.00354605 prot_G00567 [chloroplast] + 0.00863284 prot_G00585 [chloroplast] + 0.0105903 prot_G00714 [chloroplast] + 0.00334461 prot_G00915 [chloroplast] + 0.00721216 prot_G01119 [chloroplast] + 0.0170967 prot_G01597 [chloroplast] + 0.0118793 prot_G01641 [chloroplast] + 0.00340117 prot_G01676 [chloroplast] + 0.0266649 prot_G01705 [chloroplast] + 0.0114665 prot_G01724 [chloroplast] + 0.00342562 prot_P56779 [chloroplast] + 0.00150243 prot_P56781 [chloroplast] + 0.0025454 prot_P56782 [chloroplast] + 0.00239724 prot_P56790 [chloroplast] + 0.00163125 prot_P60129 [chloroplast] + 0.00139477 prot_P61839 [chloroplast] + 0.00161446 prot_P62095 [chloroplast] + 0.00152104 prot_P62100 [chloroplast] + 0.00138054 prot_P62109 [chloroplast] + 0.00172321 prot_P62113 [chloroplast] → O2, oxygen [chloroplast] + 4 H+, proton [thylakoidLumen] + 2 Plastoquinol-9 [chloroplast]
   Genes: ATTaz_0_CG10050 and ATTaz_0_CG10310 and ATTaz_0_CG10360 and ATTaz_0_CG10560 and ATTaz_0_CG10860 and ATTaz_0_1G42060 and ATTaz_0_1G59500 and ATTaz_0_1G70150 and ATTaz_0_2G13910 and ATTaz_0_2G29660 and ATTaz_0_2G29860 and ATTaz_0_3G30370 and ATTaz_0_3G46400 and ATTaz_0_4G28460 and AtCg00070 and AtCg00080 and AtCg00220 and AtCg00300 and AtCg00550 and AtCg00560 and AtCg00570 and AtCg00580 and AtCg00690 and AtCg00700

1068. photosystem II, EC 1.10.3.9
   2 H2O, water [chloroplast] + 4 H+, proton [chloroplast] + 4 Photon [chloroplast] + 2 Plastoquinone-9 [chloroplast] + 0.00847227 prot_G00279 [chloroplast] + 0.0043989 prot_G00287 [chloroplast] + 0.00585607 prot_G00307 [chloroplast] + 0.00411388 prot_G00566 [chloroplast] + 0.00354605 prot_G00567 [chloroplast] + 0.00863284 prot_G00585 [chloroplast] + 0.0105903 prot_G00714 [chloroplast] + 0.00334461 prot_G00915 [chloroplast] + 0.00721216 prot_G01119 [chloroplast] + 0.0170967 prot_G01589 [chloroplast] + 0.00340117 prot_G01624 [chloroplast] + 0.011025 prot_G01648 [chloroplast] + 0.0266649 prot_G01705 [chloroplast] + 0.0114665 prot_G01724 [chloroplast] + 0.00342562 prot_P56779 [chloroplast] + 0.00150243 prot_P56781 [chloroplast] + 0.0025454 prot_P56782 [chloroplast] + 0.00239724 prot_P56790 [chloroplast] + 0.00163125 prot_P60129 [chloroplast] + 0.00139477 prot_P61839 [chloroplast] + 0.00161446 prot_P62095 [chloroplast] + 0.00152104 prot_P62100 [chloroplast] + 0.00138054 prot_P62109 [chloroplast] + 0.00172321 prot_P62113 [chloroplast] → O2, oxygen [chloroplast] + 4 H+, proton [thylakoidLumen] + 2 Plastoquinol-9 [chloroplast]
   Genes: ATTaz_0_CG10190 and ATTaz_0_CG10310 and ATTaz_0_CG10360 and ATTaz_0_CG10570 and ATTaz_0_CG10700 and ATTaz_0_1G42060 and ATTaz_0_1G59500 and ATTaz_0_1G70150 and ATTaz_0_2G13910 and ATTaz_0_2G29660 and ATTaz_0_2G29860 and ATTaz_0_3G30370 and ATTaz_0_3G46400 and ATTaz_0_4G28460 and AtCg00070 and AtCg00080 and AtCg00220 and AtCg00300 and AtCg00550 and AtCg00560 and AtCg00570 and AtCg00580 and AtCg00690 and AtCg00700

1069. photosystem II, EC 1.10.3.9
   2 H2O, water [chloroplast] + 4 H+, proton [chloroplast] + 4 Photon [chloroplast] + 2 Plastoquinone-9 [chloroplast] + 0.00847227 prot_G00279 [chloroplast] + 0.0043989 prot_G00287 [chloroplast] + 0.00585607 prot_G00307 [chloroplast] + 0.00411388 prot_G00566 [chloroplast] + 0.00354605 prot_G00567 [chloroplast] + 0.00863284 prot_G00585 [chloroplast] + 0.0105903 prot_G00714 [chloroplast] + 0.00334461 prot_G00915 [chloroplast] + 0.00721216 prot_G01119 [chloroplast] + 0.0170967 prot_G01597 [chloroplast] + 0.00340117 prot_G01626 [chloroplast] + 0.011025 prot_G01648 [chloroplast] + 0.0266649 prot_G01705 [chloroplast] + 0.0114665 prot_G01724 [chloroplast] + 0.00342562 prot_P56779 [chloroplast] + 0.00150243 prot_P56781 [chloroplast] + 0.0025454 prot_P56782 [chloroplast] + 0.00239724 prot_P56790 [chloroplast] + 0.00163125 prot_P60129 [chloroplast] + 0.00139477 prot_P61839 [chloroplast] + 0.00161446 prot_P62095 [chloroplast] + 0.00152104 prot_P62100 [chloroplast] + 0.00138054 prot_P62109 [chloroplast] + 0.00172321 prot_P62113 [chloroplast] → O2, oxygen [chloroplast] + 4 H+, proton [thylakoidLumen] + 2 Plastoquinol-9 [chloroplast]
   Genes: ATTaz_0_CG10190 and ATTaz_0_CG10310 and ATTaz_0_CG10360 and ATTaz_0_CG10560 and ATTaz_0_CG10710 and ATTaz_0_1G42060 and ATTaz_0_1G59500 and ATTaz_0_1G70150 and ATTaz_0_2G13910 and ATTaz_0_2G29660 and ATTaz_0_2G29860 and ATTaz_0_3G30370 and ATTaz_0_3G46400 and ATTaz_0_4G28460 and AtCg00070 and AtCg00080 and AtCg00220 and AtCg00300 and AtCg00550 and AtCg00560 and AtCg00570 and AtCg00580 and AtCg00690 and AtCg00700

1070. photosystem II, EC 1.10.3.9
   2 H2O, water [chloroplast] + 4 H+, proton [chloroplast] + 4 Photon [chloroplast] + 2 Plastoquinone-9 [chloroplast] + 0.00847227 prot_G00279 [chloroplast] + 0.0043989 prot_G00287 [chloroplast] + 0.00585607 prot_G00307 [chloroplast] + 0.00411388 prot_G00566 [chloroplast] + 0.00354605 prot_G00567 [chloroplast] + 0.00863284 prot_G00585 [chloroplast] + 0.0105903 prot_G00714 [chloroplast] + 0.00334461 prot_G00915 [chloroplast] + 0.00721216 prot_G01119 [chloroplast] + 0.0170967 prot_G01589 [chloroplast] + 0.00340117 prot_G01626 [chloroplast] + 0.00884852 prot_G01678 [chloroplast] + 0.0118793 prot_G01703 [chloroplast] + 0.0266649 prot_G01705 [chloroplast] + 0.00342562 prot_P56779 [chloroplast] + 0.00150243 prot_P56781 [chloroplast] + 0.0025454 prot_P56782 [chloroplast] + 0.00239724 prot_P56790 [chloroplast] + 0.00163125 prot_P60129 [chloroplast] + 0.00139477 prot_P61839 [chloroplast] + 0.00161446 prot_P62095 [chloroplast] + 0.00152104 prot_P62100 [chloroplast] + 0.00138054 prot_P62109 [chloroplast] + 0.00172321 prot_P62113 [chloroplast] → O2, oxygen [chloroplast] + 4 H+, proton [thylakoidLumen] + 2 Plastoquinol-9 [chloroplast]
   Genes: ATTaz_0_CG10110 and ATTaz_0_CG10250 and ATTaz_0_CG10360 and ATTaz_0_CG10700 and ATTaz_0_CG10710 and ATTaz_0_1G42060 and ATTaz_0_1G59500 and ATTaz_0_1G70150 and ATTaz_0_2G13910 and ATTaz_0_2G29660 and ATTaz_0_2G29860 and ATTaz_0_3G30370 and ATTaz_0_3G46400 and ATTaz_0_4G28460 and AtCg00070 and AtCg00080 and AtCg00220 and AtCg00300 and AtCg00550 and AtCg00560 and AtCg00570 and AtCg00580 and AtCg00690 and AtCg00700

1071. photosystem II, EC 1.10.3.9
   2 H2O, water [chloroplast] + 4 H+, proton [chloroplast] + 4 Photon [chloroplast] + 2 Plastoquinone-9 [chloroplast] + 0.00847227 prot_G00279 [chloroplast] + 0.0043989 prot_G00287 [chloroplast] + 0.00585607 prot_G00307 [chloroplast] + 0.00411388 prot_G00566 [chloroplast] + 0.00354605 prot_G00567 [chloroplast] + 0.00863284 prot_G00585 [chloroplast] + 0.00334461 prot_G00915 [chloroplast] + 0.00721216 prot_G01119 [chloroplast] + 0.0106272 prot_G01304 [chloroplast] + 0.00340117 prot_G01626 [chloroplast] + 0.011025 prot_G01648 [chloroplast] + 0.00884852 prot_G01678 [chloroplast] + 0.0266649 prot_G01705 [chloroplast] + 0.0170967 prot_G01706 [chloroplast] + 0.00342562 prot_P56779 [chloroplast] + 0.00150243 prot_P56781 [chloroplast] + 0.0025454 prot_P56782 [chloroplast] + 0.00239724 prot_P56790 [chloroplast] + 0.00163125 prot_P60129 [chloroplast] + 0.00139477 prot_P61839 [chloroplast] + 0.00161446 prot_P62095 [chloroplast] + 0.00152104 prot_P62100 [chloroplast] + 0.00138054 prot_P62109 [chloroplast] + 0.00172321 prot_P62113 [chloroplast] → O2, oxygen [chloroplast] + 4 H+, proton [thylakoidLumen] + 2 Plastoquinol-9 [chloroplast]
   Genes: ATTaz_0_CG10190 and ATTaz_0_CG10250 and ATTaz_0_CG10360 and ATTaz_0_CG10710 and ATTaz_0_CG10990 and ATTaz_0_1G42060 and ATTaz_0_1G59500 and ATTaz_0_1G70150 and ATTaz_0_2G13910 and ATTaz_0_2G29660 and ATTaz_0_2G29860 and ATTaz_0_3G30370 and ATTaz_0_4G28460 and ATTaz_0_5G64940 and AtCg00070 and AtCg00080 and AtCg00220 and AtCg00300 and AtCg00550 and AtCg00560 and AtCg00570 and AtCg00580 and AtCg00690 and AtCg00700

1072. photosystem II, EC 1.10.3.9
   2 H2O, water [chloroplast] + 4 H+, proton [chloroplast] + 4 Photon [chloroplast] + 2 Plastoquinone-9 [chloroplast] + 0.00847227 prot_G00279 [chloroplast] + 0.0043989 prot_G00287 [chloroplast] + 0.00585607 prot_G00307 [chloroplast] + 0.00411388 prot_G00566 [chloroplast] + 0.00354605 prot_G00567 [chloroplast] + 0.00863284 prot_G00585 [chloroplast] + 0.0105903 prot_G00714 [chloroplast] + 0.00334461 prot_G00915 [chloroplast] + 0.00721216 prot_G01119 [chloroplast] + 0.0170967 prot_G01589 [chloroplast] + 0.00340117 prot_G01626 [chloroplast] + 0.0118793 prot_G01641 [chloroplast] + 0.0266649 prot_G01705 [chloroplast] + 0.0114665 prot_G01724 [chloroplast] + 0.00342562 prot_P56779 [chloroplast] + 0.00150243 prot_P56781 [chloroplast] + 0.0025454 prot_P56782 [chloroplast] + 0.00239724 prot_P56790 [chloroplast] + 0.00163125 prot_P60129 [chloroplast] + 0.00139477 prot_P61839 [chloroplast] + 0.00161446 prot_P62095 [chloroplast] + 0.00152104 prot_P62100 [chloroplast] + 0.00138054 prot_P62109 [chloroplast] + 0.00172321 prot_P62113 [chloroplast] → O2, oxygen [chloroplast] + 4 H+, proton [thylakoidLumen] + 2 Plastoquinol-9 [chloroplast]
   Genes: ATTaz_0_CG10050 and ATTaz_0_CG10310 and ATTaz_0_CG10360 and ATTaz_0_CG10700 and ATTaz_0_CG10710 and ATTaz_0_1G42060 and ATTaz_0_1G59500 and ATTaz_0_1G70150 and ATTaz_0_2G13910 and ATTaz_0_2G29660 and ATTaz_0_2G29860 and ATTaz_0_3G30370 and ATTaz_0_3G46400 and ATTaz_0_4G28460 and AtCg00070 and AtCg00080 and AtCg00220 and AtCg00300 and AtCg00550 and AtCg00560 and AtCg00570 and AtCg00580 and AtCg00690 and AtCg00700

1073. photosystem II, EC 1.10.3.9
   2 H2O, water [chloroplast] + 4 H+, proton [chloroplast] + 4 Photon [chloroplast] + 2 Plastoquinone-9 [chloroplast] + 0.00847227 prot_G00279 [chloroplast] + 0.0043989 prot_G00287 [chloroplast] + 0.00585607 prot_G00307 [chloroplast] + 0.00411388 prot_G00566 [chloroplast] + 0.00354605 prot_G00567 [chloroplast] + 0.00863284 prot_G00585 [chloroplast] + 0.0105903 prot_G00714 [chloroplast] + 0.00334461 prot_G00915 [chloroplast] + 0.00721216 prot_G01119 [chloroplast] + 0.0170967 prot_G01604 [chloroplast] + 0.00340117 prot_G01624 [chloroplast] + 0.0118793 prot_G01641 [chloroplast] + 0.00884852 prot_G01678 [chloroplast] + 0.0266649 prot_G01705 [chloroplast] + 0.00342562 prot_P56779 [chloroplast] + 0.00150243 prot_P56781 [chloroplast] + 0.0025454 prot_P56782 [chloroplast] + 0.00239724 prot_P56790 [chloroplast] + 0.00163125 prot_P60129 [chloroplast] + 0.00139477 prot_P61839 [chloroplast] + 0.00161446 prot_P62095 [chloroplast] + 0.00152104 prot_P62100 [chloroplast] + 0.00138054 prot_P62109 [chloroplast] + 0.00172321 prot_P62113 [chloroplast] → O2, oxygen [chloroplast] + 4 H+, proton [thylakoidLumen] + 2 Plastoquinol-9 [chloroplast]
   Genes: ATTaz_0_CG10050 and ATTaz_0_CG10250 and ATTaz_0_CG10360 and ATTaz_0_CG10570 and ATTaz_0_CG10850 and ATTaz_0_1G42060 and ATTaz_0_1G59500 and ATTaz_0_1G70150 and ATTaz_0_2G13910 and ATTaz_0_2G29660 and ATTaz_0_2G29860 and ATTaz_0_3G30370 and ATTaz_0_3G46400 and ATTaz_0_4G28460 and AtCg00070 and AtCg00080 and AtCg00220 and AtCg00300 and AtCg00550 and AtCg00560 and AtCg00570 and AtCg00580 and AtCg00690 and AtCg00700

1074. photosystem II, EC 1.10.3.9
   2 H2O, water [chloroplast] + 4 H+, proton [chloroplast] + 4 Photon [chloroplast] + 2 Plastoquinone-9 [chloroplast] + 0.00847227 prot_G00279 [chloroplast] + 0.0043989 prot_G00287 [chloroplast] + 0.00585607 prot_G00307 [chloroplast] + 0.00411388 prot_G00566 [chloroplast] + 0.00354605 prot_G00567 [chloroplast] + 0.00863284 prot_G00585 [chloroplast] + 0.0105903 prot_G00714 [chloroplast] + 0.00334461 prot_G00915 [chloroplast] + 0.00721216 prot_G01119 [chloroplast] + 0.0170967 prot_G01597 [chloroplast] + 0.0118793 prot_G01641 [chloroplast] + 0.00340117 prot_G01676 [chloroplast] + 0.00884852 prot_G01678 [chloroplast] + 0.0266649 prot_G01705 [chloroplast] + 0.00342562 prot_P56779 [chloroplast] + 0.00150243 prot_P56781 [chloroplast] + 0.0025454 prot_P56782 [chloroplast] + 0.00239724 prot_P56790 [chloroplast] + 0.00163125 prot_P60129 [chloroplast] + 0.00139477 prot_P61839 [chloroplast] + 0.00161446 prot_P62095 [chloroplast] + 0.00152104 prot_P62100 [chloroplast] + 0.00138054 prot_P62109 [chloroplast] + 0.00172321 prot_P62113 [chloroplast] → O2, oxygen [chloroplast] + 4 H+, proton [thylakoidLumen] + 2 Plastoquinol-9 [chloroplast]
   Genes: ATTaz_0_CG10050 and ATTaz_0_CG10250 and ATTaz_0_CG10360 and ATTaz_0_CG10560 and ATTaz_0_CG10860 and ATTaz_0_1G42060 and ATTaz_0_1G59500 and ATTaz_0_1G70150 and ATTaz_0_2G13910 and ATTaz_0_2G29660 and ATTaz_0_2G29860 and ATTaz_0_3G30370 and ATTaz_0_3G46400 and ATTaz_0_4G28460 and AtCg00070 and AtCg00080 and AtCg00220 and AtCg00300 and AtCg00550 and AtCg00560 and AtCg00570 and AtCg00580 and AtCg00690 and AtCg00700

1075. photosystem II, EC 1.10.3.9
   2 H2O, water [chloroplast] + 4 H+, proton [chloroplast] + 4 Photon [chloroplast] + 2 Plastoquinone-9 [chloroplast] + 0.00847227 prot_G00279 [chloroplast] + 0.0043989 prot_G00287 [chloroplast] + 0.00585607 prot_G00307 [chloroplast] + 0.00411388 prot_G00566 [chloroplast] + 0.00354605 prot_G00567 [chloroplast] + 0.00863284 prot_G00585 [chloroplast] + 0.0105903 prot_G00714 [chloroplast] + 0.00334461 prot_G00915 [chloroplast] + 0.00721216 prot_G01119 [chloroplast] + 0.0170967 prot_G01589 [chloroplast] + 0.00340117 prot_G01624 [chloroplast] + 0.011025 prot_G01648 [chloroplast] + 0.00884852 prot_G01678 [chloroplast] + 0.0266649 prot_G01705 [chloroplast] + 0.00342562 prot_P56779 [chloroplast] + 0.00150243 prot_P56781 [chloroplast] + 0.0025454 prot_P56782 [chloroplast] + 0.00239724 prot_P56790 [chloroplast] + 0.00163125 prot_P60129 [chloroplast] + 0.00139477 prot_P61839 [chloroplast] + 0.00161446 prot_P62095 [chloroplast] + 0.00152104 prot_P62100 [chloroplast] + 0.00138054 prot_P62109 [chloroplast] + 0.00172321 prot_P62113 [chloroplast] → O2, oxygen [chloroplast] + 4 H+, proton [thylakoidLumen] + 2 Plastoquinol-9 [chloroplast]
   Genes: ATTaz_0_CG10190 and ATTaz_0_CG10250 and ATTaz_0_CG10360 and ATTaz_0_CG10570 and ATTaz_0_CG10700 and ATTaz_0_1G42060 and ATTaz_0_1G59500 and ATTaz_0_1G70150 and ATTaz_0_2G13910 and ATTaz_0_2G29660 and ATTaz_0_2G29860 and ATTaz_0_3G30370 and ATTaz_0_3G46400 and ATTaz_0_4G28460 and AtCg00070 and AtCg00080 and AtCg00220 and AtCg00300 and AtCg00550 and AtCg00560 and AtCg00570 and AtCg00580 and AtCg00690 and AtCg00700

1076. photosystem II, EC 1.10.3.9
   2 H2O, water [chloroplast] + 4 H+, proton [chloroplast] + 4 Photon [chloroplast] + 2 Plastoquinone-9 [chloroplast] + 0.00847227 prot_G00279 [chloroplast] + 0.0043989 prot_G00287 [chloroplast] + 0.00585607 prot_G00307 [chloroplast] + 0.00411388 prot_G00566 [chloroplast] + 0.00354605 prot_G00567 [chloroplast] + 0.00863284 prot_G00585 [chloroplast] + 0.0105903 prot_G00714 [chloroplast] + 0.00334461 prot_G00915 [chloroplast] + 0.00721216 prot_G01119 [chloroplast] + 0.0170967 prot_G01597 [chloroplast] + 0.00340117 prot_G01626 [chloroplast] + 0.011025 prot_G01648 [chloroplast] + 0.00884852 prot_G01678 [chloroplast] + 0.0266649 prot_G01705 [chloroplast] + 0.00342562 prot_P56779 [chloroplast] + 0.00150243 prot_P56781 [chloroplast] + 0.0025454 prot_P56782 [chloroplast] + 0.00239724 prot_P56790 [chloroplast] + 0.00163125 prot_P60129 [chloroplast] + 0.00139477 prot_P61839 [chloroplast] + 0.00161446 prot_P62095 [chloroplast] + 0.00152104 prot_P62100 [chloroplast] + 0.00138054 prot_P62109 [chloroplast] + 0.00172321 prot_P62113 [chloroplast] → O2, oxygen [chloroplast] + 4 H+, proton [thylakoidLumen] + 2 Plastoquinol-9 [chloroplast]
   Genes: ATTaz_0_CG10190 and ATTaz_0_CG10250 and ATTaz_0_CG10360 and ATTaz_0_CG10560 and ATTaz_0_CG10710 and ATTaz_0_1G42060 and ATTaz_0_1G59500 and ATTaz_0_1G70150 and ATTaz_0_2G13910 and ATTaz_0_2G29660 and ATTaz_0_2G29860 and ATTaz_0_3G30370 and ATTaz_0_3G46400 and ATTaz_0_4G28460 and AtCg00070 and AtCg00080 and AtCg00220 and AtCg00300 and AtCg00550 and AtCg00560 and AtCg00570 and AtCg00580 and AtCg00690 and AtCg00700